Pathway: Fatty acid metabolism - Thermus thermophilus HB8
KEGG pathway ttj01212
Organism: Thermus thermophilus HB8 (Prokaryotes > Bacteria > Deinococcota > Thermus)
Derived from the reference map by orthology, which does not show that the pathway is active here.
Class: Pathway map

Fatty acid biosynthesis, elongation (module M00083, complete in this genome)
(1) Acetyl-[acyl-carrier protein] + Malonyl-[acyl-carrier protein] => Acetoacetyl-[acp]. Acetyl-[acyl-carrier protein] + Malonyl-[acyl-carrier protein] <=> Acetoacetyl-[acp] + CO2 + Acyl-carrier protein (R04355, EC 2.3.1.179). Catalysed by 3-oxoacyl-[acyl-carrier-protein] synthase II: TTHA0413.
(2) Acetoacetyl-[acp] => (3R)-3-Hydroxybutanoyl-[acyl-carrier protein]. (3R)-3-Hydroxybutanoyl-[acyl-carrier protein] + NADP+ <=> Acetoacetyl-[acp] + NADPH + H+ (R04533, EC 1.1.1.100). Catalysed by 3-oxoacyl-[acyl-carrier protein] reductase: TTHA0415, TTHA0461, TTHA0750, TTHB020.
(3) (3R)-3-Hydroxybutanoyl-[acyl-carrier protein] => But-2-enoyl-[acyl-carrier protein]. (3R)-3-Hydroxybutanoyl-[acyl-carrier protein] <=> But-2-enoyl-[acyl-carrier protein] + H2O (R04428, EC 4.2.1.59). Catalysed by 3-hydroxyacyl-[acyl-carrier-protein] dehydratase: TTHA1815.
(4) But-2-enoyl-[acyl-carrier protein] => Butyryl-[acp]. Butyryl-[acp] + NAD+ <=> But-2-enoyl-[acyl-carrier protein] + NADH + H+ (R04429, EC 1.3.1.9). Catalysed by enoyl-[acyl-carrier protein] reductase I: TTHA0304. Alternatively: Butyryl-[acp] + NADP+ <=> But-2-enoyl-[acyl-carrier protein] + NADPH + H+ (R04430, EC 1.3.1.10). Catalysed by enoyl-[acyl-carrier protein] reductase I: TTHA0304.
(5) Butyryl-[acp] + Malonyl-[acyl-carrier protein] => 3-Oxohexanoyl-[acp]. Butyryl-[acp] + Malonyl-[acyl-carrier protein] <=> 3-Oxohexanoyl-[acp] + CO2 + Acyl-carrier protein (R04952, EC 2.3.1.179). Catalysed by 3-oxoacyl-[acyl-carrier-protein] synthase II: TTHA0413.
(6) 3-Oxohexanoyl-[acp] => (3R)-3-Hydroxyhexanoyl-[acyl-carrier protein]. (3R)-3-Hydroxyhexanoyl-[acyl-carrier protein] + NADP+ <=> 3-Oxohexanoyl-[acp] + NADPH + H+ (R04953, EC 1.1.1.100). Catalysed by 3-oxoacyl-[acyl-carrier protein] reductase: TTHA0415, TTHA0461, TTHA0750, TTHB020.
(7) (3R)-3-Hydroxyhexanoyl-[acyl-carrier protein] => trans-Hex-2-enoyl-[acp]. (3R)-3-Hydroxyhexanoyl-[acyl-carrier protein] <=> trans-Hex-2-enoyl-[acp] + H2O (R04954, EC 4.2.1.59). Catalysed by 3-hydroxyacyl-[acyl-carrier-protein] dehydratase: TTHA1815.
(8) trans-Hex-2-enoyl-[acp] => Hexanoyl-[acp]. Hexanoyl-[acp] + NAD+ <=> trans-Hex-2-enoyl-[acp] + NADH + H+ (R04955, EC 1.3.1.9). Catalysed by enoyl-[acyl-carrier protein] reductase I: TTHA0304. Alternatively: Hexanoyl-[acp] + NADP+ <=> trans-Hex-2-enoyl-[acp] + NADPH + H+ (R04956, EC 1.3.1.10). Catalysed by enoyl-[acyl-carrier protein] reductase I: TTHA0304.
(9) Hexanoyl-[acp] + Malonyl-[acyl-carrier protein] => 3-Oxooctanoyl-[acp]. Hexanoyl-[acp] + Malonyl-[acyl-carrier protein] <=> 3-Oxooctanoyl-[acp] + CO2 + Acyl-carrier protein (R04957, EC 2.3.1.179). Catalysed by 3-oxoacyl-[acyl-carrier-protein] synthase II: TTHA0413.
(10) 3-Oxooctanoyl-[acp] => (3R)-3-Hydroxyoctanoyl-[acyl-carrier protein]. (3R)-3-Hydroxyoctanoyl-[acyl-carrier protein] + NADP+ <=> 3-Oxooctanoyl-[acp] + NADPH + H+ (R04536, EC 1.1.1.100). Catalysed by 3-oxoacyl-[acyl-carrier protein] reductase: TTHA0415, TTHA0461, TTHA0750, TTHB020.
(11) (3R)-3-Hydroxyoctanoyl-[acyl-carrier protein] => trans-Oct-2-enoyl-[acp]. (3R)-3-Hydroxyoctanoyl-[acyl-carrier protein] <=> trans-Oct-2-enoyl-[acp] + H2O (R04537, EC 4.2.1.59). Catalysed by 3-hydroxyacyl-[acyl-carrier-protein] dehydratase: TTHA1815.
(12) trans-Oct-2-enoyl-[acp] => Octanoyl-[acp]. Octanoyl-[acp] + NAD+ <=> trans-Oct-2-enoyl-[acp] + NADH + H+ (R04958, EC 1.3.1.9). Catalysed by enoyl-[acyl-carrier protein] reductase I: TTHA0304. Alternatively: Octanoyl-[acp] + NADP+ <=> trans-Oct-2-enoyl-[acp] + NADPH + H+ (R04959, EC 1.3.1.10). Catalysed by enoyl-[acyl-carrier protein] reductase I: TTHA0304.
(13) Octanoyl-[acp] + Malonyl-[acyl-carrier protein] => 3-Oxodecanoyl-[acp]. Octanoyl-[acp] + Malonyl-[acyl-carrier protein] <=> 3-Oxodecanoyl-[acp] + CO2 + Acyl-carrier protein (R04960, EC 2.3.1.179). Catalysed by 3-oxoacyl-[acyl-carrier-protein] synthase II: TTHA0413.
(14) 3-Oxodecanoyl-[acp] => (3R)-3-Hydroxydecanoyl-[acyl-carrier protein]. (3R)-3-Hydroxydecanoyl-[acyl-carrier protein] + NADP+ <=> 3-Oxodecanoyl-[acp] + NADPH (R04534, EC 1.1.1.100). Catalysed by 3-oxoacyl-[acyl-carrier protein] reductase: TTHA0415, TTHA0461, TTHA0750, TTHB020.
(15) (3R)-3-Hydroxydecanoyl-[acyl-carrier protein] => trans-Dec-2-enoyl-[acp]. (3R)-3-Hydroxydecanoyl-[acyl-carrier protein] <=> trans-Dec-2-enoyl-[acp] + H2O (R04535, EC 4.2.1.59). Catalysed by 3-hydroxyacyl-[acyl-carrier-protein] dehydratase: TTHA1815.
(16) trans-Dec-2-enoyl-[acp] => Decanoyl-[acp]. Decanoyl-[acp] + NAD+ <=> trans-Dec-2-enoyl-[acp] + NADH + H+ (R04961, EC 1.3.1.9). Catalysed by enoyl-[acyl-carrier protein] reductase I: TTHA0304. Alternatively: Decanoyl-[acp] + NADP+ <=> trans-Dec-2-enoyl-[acp] + NADPH + H+ (R04962, EC 1.3.1.10). Catalysed by enoyl-[acyl-carrier protein] reductase I: TTHA0304.
(17) Decanoyl-[acp] + Malonyl-[acyl-carrier protein] => 3-Oxododecanoyl-[acp]. Decanoyl-[acp] + Malonyl-[acyl-carrier protein] <=> 3-Oxododecanoyl-[acp] + CO2 + Acyl-carrier protein (R04963, EC 2.3.1.179). Catalysed by 3-oxoacyl-[acyl-carrier-protein] synthase II: TTHA0413.
(18) 3-Oxododecanoyl-[acp] => (3R)-3-Hydroxydodecanoyl-[acyl-carrier protein]. (3R)-3-Hydroxydodecanoyl-[acyl-carrier protein] + NADP+ <=> 3-Oxododecanoyl-[acp] + NADPH + H+ (R04964, EC 1.1.1.100). Catalysed by 3-oxoacyl-[acyl-carrier protein] reductase: TTHA0415, TTHA0461, TTHA0750, TTHB020.
(19) (3R)-3-Hydroxydodecanoyl-[acyl-carrier protein] => trans-Dodec-2-enoyl-[acp]. (3R)-3-Hydroxydodecanoyl-[acyl-carrier protein] <=> trans-Dodec-2-enoyl-[acp] + H2O (R04965, EC 4.2.1.59). Catalysed by 3-hydroxyacyl-[acyl-carrier-protein] dehydratase: TTHA1815.
(20) trans-Dodec-2-enoyl-[acp] => Dodecanoyl-[acyl-carrier protein]. Dodecanoyl-[acyl-carrier protein] + NAD+ <=> trans-Dodec-2-enoyl-[acp] + NADH + H+ (R04724, EC 1.3.1.9). Catalysed by enoyl-[acyl-carrier protein] reductase I: TTHA0304. Alternatively: Dodecanoyl-[acyl-carrier protein] + NADP+ <=> trans-Dodec-2-enoyl-[acp] + NADPH + H+ (R04725, EC 1.3.1.10). Catalysed by enoyl-[acyl-carrier protein] reductase I: TTHA0304.
(21) Dodecanoyl-[acyl-carrier protein] + Malonyl-[acyl-carrier protein] => 3-Oxotetradecanoyl-[acp]. Dodecanoyl-[acyl-carrier protein] + Malonyl-[acyl-carrier protein] <=> 3-Oxotetradecanoyl-[acp] + CO2 + Acyl-carrier protein (R04726, EC 2.3.1.179). Catalysed by 3-oxoacyl-[acyl-carrier-protein] synthase II: TTHA0413.
(22) 3-Oxotetradecanoyl-[acp] => (3R)-3-Hydroxytetradecanoyl-[acyl-carrier protein]. (3R)-3-Hydroxytetradecanoyl-[acyl-carrier protein] + NADP+ <=> 3-Oxotetradecanoyl-[acp] + NADPH + H+ (R04566, EC 1.1.1.100). Catalysed by 3-oxoacyl-[acyl-carrier protein] reductase: TTHA0415, TTHA0461, TTHA0750, TTHB020.
(23) (3R)-3-Hydroxytetradecanoyl-[acyl-carrier protein] => trans-Tetradec-2-enoyl-[acp]. (3R)-3-Hydroxytetradecanoyl-[acyl-carrier protein] <=> trans-Tetradec-2-enoyl-[acp] + H2O (R04568, EC 4.2.1.59). Catalysed by 3-hydroxyacyl-[acyl-carrier-protein] dehydratase: TTHA1815.
(24) trans-Tetradec-2-enoyl-[acp] => Tetradecanoyl-[acp]. Tetradecanoyl-[acp] + NAD+ <=> trans-Tetradec-2-enoyl-[acp] + NADH + H+ (R04966, EC 1.3.1.9). Catalysed by enoyl-[acyl-carrier protein] reductase I: TTHA0304. Alternatively: Tetradecanoyl-[acp] + NADP+ <=> trans-Tetradec-2-enoyl-[acp] + NADPH + H+ (R04967, EC 1.3.1.10). Catalysed by enoyl-[acyl-carrier protein] reductase I: TTHA0304.
(25) Tetradecanoyl-[acp] + Malonyl-[acyl-carrier protein] => 3-Oxohexadecanoyl-[acp]. Tetradecanoyl-[acp] + Malonyl-[acyl-carrier protein] <=> 3-Oxohexadecanoyl-[acp] + CO2 + Acyl-carrier protein (R04968, EC 2.3.1.179). Catalysed by 3-oxoacyl-[acyl-carrier-protein] synthase II: TTHA0413.
(26) 3-Oxohexadecanoyl-[acp] => (3R)-3-Hydroxypalmitoyl-[acyl-carrier protein]. (3R)-3-Hydroxypalmitoyl-[acyl-carrier protein] + NADP+ <=> 3-Oxohexadecanoyl-[acp] + NADPH + H+ (R04543, EC 1.1.1.100). Catalysed by 3-oxoacyl-[acyl-carrier protein] reductase: TTHA0415, TTHA0461, TTHA0750, TTHB020.
(27) (3R)-3-Hydroxypalmitoyl-[acyl-carrier protein] => trans-Hexadec-2-enoyl-[acp]. (3R)-3-Hydroxypalmitoyl-[acyl-carrier protein] <=> trans-Hexadec-2-enoyl-[acp] + H2O (R04544, EC 4.2.1.59). Catalysed by 3-hydroxyacyl-[acyl-carrier-protein] dehydratase: TTHA1815.
(28) trans-Hexadec-2-enoyl-[acp] => Hexadecanoyl-[acp]. Hexadecanoyl-[acp] + NAD+ <=> trans-Hexadec-2-enoyl-[acp] + NADH + H+ (R04969, EC 1.3.1.9). Catalysed by enoyl-[acyl-carrier protein] reductase I: TTHA0304. Alternatively: Hexadecanoyl-[acp] + NADP+ <=> trans-Hexadec-2-enoyl-[acp] + NADPH + H+ (R04970, EC 1.3.1.10). Catalysed by enoyl-[acyl-carrier protein] reductase I: TTHA0304.

Fatty acid biosynthesis, initiation (module M00082, complete in this genome)
(1) Acetyl-CoA => Malonyl-CoA. ATP + Acetyl-CoA + HCO3- <=> ADP + Orthophosphate + Malonyl-CoA (R00742, EC 6.4.1.2). Catalysed by acetyl-CoA carboxylase, biotin carboxylase subunit: TTHA1123; acetyl-CoA carboxylase carboxyl transferase subunit alpha: TTHA1767; acetyl-CoA carboxylase carboxyl transferase subunit beta: TTHA1768; acetyl-CoA carboxylase biotin carboxyl carrier protein: TTHA1124.
(2) Malonyl-CoA => Malonyl-[acyl-carrier protein]. Malonyl-CoA + Acyl-carrier protein <=> CoA + Malonyl-[acyl-carrier protein] (R01626, EC 2.3.1.39). Catalysed by [acyl-carrier-protein] S-malonyltransferase: TTHA0416.
(3) From the substrate of step 1: Acetyl-CoA => Acetyl-[acyl-carrier protein]. Reaction R01624. No gene is listed for this step.
(4) Acetyl-[acyl-carrier protein] + Malonyl-[acyl-carrier protein] => Acetoacetyl-[acp]. Reaction R04355 (TTHA0413), as in step 1 of module M00083.
* Alternative to steps 3-4: Acetyl-CoA + Malonyl-[acyl-carrier protein] => Acetoacetyl-[acp]. Acetyl-CoA + Malonyl-[acyl-carrier protein] <=> Acetoacetyl-[acp] + CoA + CO2 (R10707, EC 2.3.1.180). Catalysed by 3-oxoacyl-[acyl-carrier-protein] synthase III: TTHA0417.

beta-Oxidation (module M00087, partly present)
(1) Palmitoyl-CoA => trans-Hexadec-2-enoyl-CoA. Palmitoyl-CoA + FAD <=> trans-Hexadec-2-enoyl-CoA + FADH2 (R01279, EC 1.3.8.7). Catalysed by acyl-CoA dehydrogenase: TTHA1144, TTHB015.
(2) trans-Hexadec-2-enoyl-CoA <=> (S)-3-Hydroxyhexadecanoyl-CoA. Reaction R04738. No gene is listed for this step.
(3) (S)-3-Hydroxyhexadecanoyl-CoA <=> 3-Oxopalmitoyl-CoA. (S)-3-Hydroxyhexadecanoyl-CoA + NAD+ <=> 3-Oxopalmitoyl-CoA + NADH + H+ (R04737, EC 1.1.1.35). Catalysed by 3-hydroxyacyl-CoA dehydrogenase: TTHA0890.
(4) 3-Oxopalmitoyl-CoA <=> Tetradecanoyl-CoA + Acetyl-CoA. Tetradecanoyl-CoA + Acetyl-CoA <=> CoA + 3-Oxopalmitoyl-CoA (R03991, EC 2.3.1.16). Catalysed by acetyl-CoA acyltransferase: TTHA0690, TTHA0891.
(5) Tetradecanoyl-CoA => trans-Tetradec-2-enoyl-CoA. Tetradecanoyl-CoA + FAD <=> trans-Tetradec-2-enoyl-CoA + FADH2 (R03990, EC 1.3.8.7). Catalysed by acyl-CoA dehydrogenase: TTHA1144, TTHB015.
(6) trans-Tetradec-2-enoyl-CoA <=> (S)-3-Hydroxytetradecanoyl-CoA. Reaction R04740. No gene is listed for this step.
(7) (S)-3-Hydroxytetradecanoyl-CoA <=> 3-Oxotetradecanoyl-CoA. (S)-3-Hydroxytetradecanoyl-CoA + NAD+ <=> 3-Oxotetradecanoyl-CoA + NADH (R04739, EC 1.1.1.35). Catalysed by 3-hydroxyacyl-CoA dehydrogenase: TTHA0890.
(8) 3-Oxotetradecanoyl-CoA <=> Lauroyl-CoA + Acetyl-CoA. Lauroyl-CoA + Acetyl-CoA <=> CoA + 3-Oxotetradecanoyl-CoA (R03858, EC 2.3.1.16). Catalysed by acetyl-CoA acyltransferase: TTHA0690, TTHA0891.
(9) Lauroyl-CoA => 2-trans-Dodecenoyl-CoA. Lauroyl-CoA + FAD <=> 2-trans-Dodecenoyl-CoA + FADH2 (R03857, EC 1.3.8.7). Catalysed by acyl-CoA dehydrogenase: TTHA1144, TTHB015.
(10) 2-trans-Dodecenoyl-CoA <=> (S)-3-Hydroxydodecanoyl-CoA. Reaction R04170. No gene is listed for this step.
(11) (S)-3-Hydroxydodecanoyl-CoA <=> 3-Oxododecanoyl-CoA. (S)-3-Hydroxydodecanoyl-CoA + NAD+ <=> 3-Oxododecanoyl-CoA + NADH + H+ (R04741, EC 1.1.1.35). Catalysed by 3-hydroxyacyl-CoA dehydrogenase: TTHA0890.
(12) 3-Oxododecanoyl-CoA <=> Decanoyl-CoA + Acetyl-CoA. Decanoyl-CoA + Acetyl-CoA <=> CoA + 3-Oxododecanoyl-CoA (R04742, EC 2.3.1.16). Catalysed by acetyl-CoA acyltransferase: TTHA0690, TTHA0891.
(13) Decanoyl-CoA => trans-Dec-2-enoyl-CoA. Decanoyl-CoA + FAD <=> trans-Dec-2-enoyl-CoA + FADH2 (R04754, EC 1.3.8.7). Catalysed by acyl-CoA dehydrogenase: TTHA1144, TTHB015.
(14) trans-Dec-2-enoyl-CoA <=> (S)-Hydroxydecanoyl-CoA. Reaction R04744. No gene is listed for this step.
(15) (S)-Hydroxydecanoyl-CoA <=> 3-Oxodecanoyl-CoA. (S)-Hydroxydecanoyl-CoA + NAD+ <=> 3-Oxodecanoyl-CoA + NADH + H+ (R04743, EC 1.1.1.35). Catalysed by 3-hydroxyacyl-CoA dehydrogenase: TTHA0890.
(16) 3-Oxodecanoyl-CoA <=> Octanoyl-CoA + Acetyl-CoA. Octanoyl-CoA + Acetyl-CoA <=> CoA + 3-Oxodecanoyl-CoA (R03778, EC 2.3.1.16). Catalysed by acetyl-CoA acyltransferase: TTHA0690, TTHA0891.
(17) Octanoyl-CoA => trans-Oct-2-enoyl-CoA. Octanoyl-CoA + FAD <=> trans-Oct-2-enoyl-CoA + FADH2 (R03777, EC 1.3.8.7). Catalysed by acyl-CoA dehydrogenase: TTHA1144, TTHB015.
(18) trans-Oct-2-enoyl-CoA <=> (S)-3-Hydroxyoctanoyl-CoA. Reaction R04746. No gene is listed for this step.
(19) (S)-3-Hydroxyoctanoyl-CoA <=> 3-Oxooctanoyl-CoA. (S)-3-Hydroxyoctanoyl-CoA + NAD+ <=> 3-Oxooctanoyl-CoA + NADH + H+ (R04745, EC 1.1.1.35). Catalysed by 3-hydroxyacyl-CoA dehydrogenase: TTHA0890.
(20) 3-Oxooctanoyl-CoA <=> Hexanoyl-CoA + Acetyl-CoA. Hexanoyl-CoA + Acetyl-CoA <=> CoA + 3-Oxooctanoyl-CoA (R04747, EC 2.3.1.16). Catalysed by acetyl-CoA acyltransferase: TTHA0690, TTHA0891.
(21) Hexanoyl-CoA => trans-Hex-2-enoyl-CoA. Hexanoyl-CoA + FAD <=> trans-Hex-2-enoyl-CoA + FADH2 (R04751, EC 1.3.8.1, 1.3.8.7). Catalysed by butyryl-CoA dehydrogenase: TTHB022; acyl-CoA dehydrogenase: TTHA1144, TTHB015.
(22) trans-Hex-2-enoyl-CoA <=> (S)-Hydroxyhexanoyl-CoA. Reaction R04749. No gene is listed for this step.
(23) (S)-Hydroxyhexanoyl-CoA <=> 3-Oxohexanoyl-CoA. (S)-Hydroxyhexanoyl-CoA + NAD+ <=> 3-Oxohexanoyl-CoA + NADH + H+ (R04748, EC 1.1.1.35). Catalysed by 3-hydroxyacyl-CoA dehydrogenase: TTHA0890.
(24) 3-Oxohexanoyl-CoA <=> Butanoyl-CoA + Acetyl-CoA. Acetyl-CoA + Butanoyl-CoA <=> CoA + 3-Oxohexanoyl-CoA (R01177, EC 2.3.1.16, 2.3.1.9). Catalysed by acetyl-CoA C-acetyltransferase: TTHA0559; acetyl-CoA acyltransferase: TTHA0690, TTHA0891.
(25) Butanoyl-CoA <=> Crotonoyl-CoA. Butanoyl-CoA + FAD <=> FADH2 + Crotonoyl-CoA (R01175, EC 1.3.8.1, 1.3.8.7). Catalysed by butyryl-CoA dehydrogenase: TTHB022; acyl-CoA dehydrogenase: TTHA1144, TTHB015.
(26) Crotonoyl-CoA <=> (S)-3-Hydroxybutanoyl-CoA. Reaction R03026. No gene is listed for this step.
(27) (S)-3-Hydroxybutanoyl-CoA <=> Acetoacetyl-CoA. (S)-3-Hydroxybutanoyl-CoA + NAD+ <=> Acetoacetyl-CoA + NADH + H+ (R01975, EC 1.1.1.35). Catalysed by 3-hydroxyacyl-CoA dehydrogenase: TTHA0890.
(28) Acetoacetyl-CoA <=> Acetyl-CoA. 2 Acetyl-CoA <=> CoA + Acetoacetyl-CoA (R00238, EC 2.3.1.16, 2.3.1.9). Catalysed by acetyl-CoA C-acetyltransferase: TTHA0559; acetyl-CoA acyltransferase: TTHA0690, TTHA0891.

Further reactions
* Hexadecanoic acid => Palmitoyl-CoA. ATP + Hexadecanoic acid + CoA <=> AMP + Palmitoyl-CoA + Diphosphate (R01280, EC 6.2.1.3). Catalysed by long-chain-fatty-acid---CoA ligase: TTHA0448, TTHA0586, TTHA1430, TTHA1463.
* Hexadecanoyl-[acp] => 3-Oxostearoyl-[acp]. Hexadecanoyl-[acp] + Malonyl-[acyl-carrier protein] <=> 3-Oxostearoyl-[acp] + Acyl-carrier protein + CO2 (R07762, EC 2.3.1.179). Catalysed by 3-oxoacyl-[acyl-carrier-protein] synthase II: TTHA0413.
* 3-Oxostearoyl-[acp] => (3R)-3-Hydroxyoctadecanoyl-[acyl-carrier protein]. 3-Oxostearoyl-[acp] + NADPH + H+ <=> (3R)-3-Hydroxyoctadecanoyl-[acyl-carrier protein] + NADP+ (R07763, EC 1.1.1.100). Catalysed by 3-oxoacyl-[acyl-carrier protein] reductase: TTHA0415, TTHA0461, TTHA0750, TTHB020.
* (3R)-3-Hydroxyoctadecanoyl-[acyl-carrier protein] => (2E)-Octadecenoyl-[acp]. (3R)-3-Hydroxyoctadecanoyl-[acyl-carrier protein] <=> (2E)-Octadecenoyl-[acp] + H2O (R07764, EC 2.3.1.-, 4.2.1.-). Catalysed by 3-hydroxyacyl-[acyl-carrier-protein] dehydratase: TTHA1815.
* (2E)-Octadecenoyl-[acp] => Octadecanoyl-[acyl-carrier protein]. (2E)-Octadecenoyl-[acp] + NADH + H+ <=> Octadecanoyl-[acyl-carrier protein] + NAD+ (R07765, EC 1.3.1.9). Catalysed by enoyl-[acyl-carrier protein] reductase I: TTHA0304.

Modules complete in this genome
* beta-Oxidation, acyl-CoA synthesis (M00086)
* Fatty acid biosynthesis, initiation (M00082)
* Fatty acid biosynthesis, elongation (M00083)
